Model Exported from COBRA Toolbox (hongzhonglu/yeast_GEM_multi_omics_analysis): Inositol phosphate metabolism (part 1 of 2)
Organism: Saccharomyces cerevisiae S288C
121 reactions and 18 genes.

1. myo-inositol-1-phosphate synthase (r_0758)
   D-glucose 6-phosphate => 1D-myo-inositol 1-phosphate  (cytoplasm)
   Genes: INO1 [YJL153C]

2. myo-inositol 1-phosphatase (r_0757)
   1D-myo-inositol 1-phosphate + H2O => myo-inositol + phosphate  (cytoplasm)
   Genes: INM2 [YDR287W] or INM1 [YHR046C]

3. PI synthase (1-16:0, 2-16:1), ER membrane (r_2454)
   CDP-diacylglycerol (1-16:0, 2-16:1) + myo-inositol => 2 H+ + CMP + 1-phosphatidyl-1D-myo-inositol (1-16:0, 2-16:1)  (cytoplasm)
   Genes: PIS1 [YPR113W]
   Note: model.S(1281,1146) curated (PR #222)

4. PI synthase (1-16:1, 2-16:1), ER membrane (r_2455)
   CDP-diacylglycerol (1-16:1, 2-16:1) + myo-inositol => 2 H+ + CMP + 1-phosphatidyl-1D-myo-inositol (1-16:1, 2-16:1)  (cytoplasm)
   Genes: PIS1 [YPR113W]
   Note: model.S(1281,1147) curated (PR #222)

5. PI synthase (1-18:0, 2-16:1), ER membrane (r_2456)
   CDP-diacylglycerol (1-18:0, 2-16:1) + myo-inositol => 2 H+ + CMP + 1-phosphatidyl-1D-myo-inositol (1-18:0, 2-16:1)  (cytoplasm)
   Genes: PIS1 [YPR113W]
   Note: model.S(1281,1148) curated (PR #222)

6. PI synthase (1-18:1, 2-16:1), ER membrane (r_2457)
   CDP-diacylglycerol (1-18:1, 2-16:1) + myo-inositol => 2 H+ + CMP + 1-phosphatidyl-1D-myo-inositol (1-18:1, 2-16:1)  (cytoplasm)
   Genes: PIS1 [YPR113W]
   Note: model.S(1281,1149) curated (PR #222)

7. PI synthase (1-16:0, 2-18:1), ER membrane (r_2458)
   CDP-diacylglycerol (1-16:0, 2-18:1) + myo-inositol => 2 H+ + CMP + 1-phosphatidyl-1D-myo-inositol (1-16:0, 2-18:1)  (cytoplasm)
   Genes: PIS1 [YPR113W]
   Note: model.S(1281,1150) curated (PR #222)

8. PI synthase (1-16:1, 2-18:1), ER membrane (r_2459)
   CDP-diacylglycerol (1-16:1, 2-18:1) + myo-inositol => 2 H+ + CMP + 1-phosphatidyl-1D-myo-inositol (1-16:1, 2-18:1)  (cytoplasm)
   Genes: PIS1 [YPR113W]
   Note: model.S(1281,1151) curated (PR #222)

9. PI synthase (1-18:0, 2-18:1), ER membrane (r_2460)
   CDP-diacylglycerol (1-18:0, 2-18:1) + myo-inositol => 2 H+ + CMP + 1-phosphatidyl-1D-myo-inositol (1-18:0, 2-18:1)  (cytoplasm)
   Genes: PIS1 [YPR113W]
   Note: model.S(1281,1152) curated (PR #222)

10. PI synthase (1-18:1, 2-18:1), ER membrane (r_2461)
   CDP-diacylglycerol (1-18:1, 2-18:1) + myo-inositol => 2 H+ + CMP + 1-phosphatidyl-1D-myo-inositol (1-18:1, 2-18:1)  (cytoplasm)
   Genes: PIS1 [YPR113W]
   Note: model.S(1281,1153) curated (PR #222)

11. phosphatidylinositol 3-kinase (1-16:0, 2-16:1), vacuolar membrane (r_2852)
   H+ + 1-phosphatidyl-1D-myo-inositol (1-16:0, 2-16:1) + ATP => ADP + 1-phosphatidyl-1D-myo-inositol 3-phosphate (1-16:0, 2-16:1)  (cytoplasm)
   Genes: (VPS15 [YBR097W] and VPS34 [YLR240W]) or (VPS15 [YBR097W] and VPS34 [YLR240W] and VPS30 [YPL120W] and VPS38 [YLR360W]) or (VPS15 [YBR097W] and VPS34 [YLR240W] and ATG14 [YBR128C] and VPS30 [YPL120W] and ATG38 [YLR211C])
   Note: model.S(1658,1536) curated (PR #222)

12. phosphatidylinositol 3-kinase (1-16:1, 2-16:1), vacuolar membrane (r_2853)
   H+ + ATP + 1-phosphatidyl-1D-myo-inositol (1-16:1, 2-16:1) => ADP + 1-phosphatidyl-1D-myo-inositol 3-phosphate (1-16:1, 2-16:1)  (cytoplasm)
   Genes: (VPS15 [YBR097W] and VPS34 [YLR240W]) or (VPS15 [YBR097W] and VPS34 [YLR240W] and VPS30 [YPL120W] and VPS38 [YLR360W]) or (VPS15 [YBR097W] and VPS34 [YLR240W] and ATG14 [YBR128C] and VPS30 [YPL120W] and ATG38 [YLR211C])
   Note: model.S(1658,1537) curated (PR #222)

13. phosphatidylinositol 3-kinase (1-18:0, 2-16:1), vacuolar membrane (r_2854)
   H+ + ATP + 1-phosphatidyl-1D-myo-inositol (1-18:0, 2-16:1) => ADP + 1-phosphatidyl-1D-myo-inositol 3-phosphate (1-18:0, 2-16:1)  (cytoplasm)
   Genes: (VPS15 [YBR097W] and VPS34 [YLR240W]) or (VPS15 [YBR097W] and VPS34 [YLR240W] and VPS30 [YPL120W] and VPS38 [YLR360W]) or (VPS15 [YBR097W] and VPS34 [YLR240W] and ATG14 [YBR128C] and VPS30 [YPL120W] and ATG38 [YLR211C])
   Note: model.S(1658,1538) curated (PR #222)

14. phosphatidylinositol 3-kinase (1-18:1, 2-16:1), vacuolar membrane (r_2855)
   H+ + ATP + 1-phosphatidyl-1D-myo-inositol (1-18:1, 2-16:1) => ADP + 1-phosphatidyl-1D-myo-inositol 3-phosphate (1-18:1, 2-16:1)  (cytoplasm)
   Genes: (VPS15 [YBR097W] and VPS34 [YLR240W]) or (VPS15 [YBR097W] and VPS34 [YLR240W] and VPS30 [YPL120W] and VPS38 [YLR360W]) or (VPS15 [YBR097W] and VPS34 [YLR240W] and ATG14 [YBR128C] and VPS30 [YPL120W] and ATG38 [YLR211C])
   Note: model.S(1658,1539) curated (PR #222)

15. phosphatidylinositol 3-kinase (1-16:0, 2-18:1), vacuolar membrane (r_2856)
   H+ + ATP + 1-phosphatidyl-1D-myo-inositol (1-16:0, 2-18:1) => ADP + 1-phosphatidyl-1D-myo-inositol 3-phosphate (1-16:0, 2-18:1)  (cytoplasm)
   Genes: (VPS15 [YBR097W] and VPS34 [YLR240W]) or (VPS15 [YBR097W] and VPS34 [YLR240W] and VPS30 [YPL120W] and VPS38 [YLR360W]) or (VPS15 [YBR097W] and VPS34 [YLR240W] and ATG14 [YBR128C] and VPS30 [YPL120W] and ATG38 [YLR211C])
   Note: model.S(1658,1540) curated (PR #222)

16. phosphatidylinositol 3-kinase (1-16:1, 2-18:1), vacuolar membrane (r_2857)
   H+ + ATP + 1-phosphatidyl-1D-myo-inositol (1-16:1, 2-18:1) => ADP + 1-phosphatidyl-1D-myo-inositol 3-phosphate (1-16:1, 2-18:1)  (cytoplasm)
   Genes: (VPS15 [YBR097W] and VPS34 [YLR240W]) or (VPS15 [YBR097W] and VPS34 [YLR240W] and VPS30 [YPL120W] and VPS38 [YLR360W]) or (VPS15 [YBR097W] and VPS34 [YLR240W] and ATG14 [YBR128C] and VPS30 [YPL120W] and ATG38 [YLR211C])
   Note: model.S(1658,1541) curated (PR #222)

17. phosphatidylinositol 3-kinase (1-18:0, 2-18:1), vacuolar membrane (r_2858)
   H+ + ATP + 1-phosphatidyl-1D-myo-inositol (1-18:0, 2-18:1) => ADP + 1-phosphatidyl-1D-myo-inositol 3-phosphate (1-18:0, 2-18:1)  (cytoplasm)
   Genes: (VPS15 [YBR097W] and VPS34 [YLR240W]) or (VPS15 [YBR097W] and VPS34 [YLR240W] and VPS30 [YPL120W] and VPS38 [YLR360W]) or (VPS15 [YBR097W] and VPS34 [YLR240W] and ATG14 [YBR128C] and VPS30 [YPL120W] and ATG38 [YLR211C])
   Note: model.S(1658,1542) curated (PR #222)

18. phosphatidylinositol 3-kinase (1-18:1, 2-18:1), vacuolar membrane (r_2859)
   H+ + ATP + 1-phosphatidyl-1D-myo-inositol (1-18:1, 2-18:1) => ADP + 1-phosphatidyl-1D-myo-inositol 3-phosphate (1-18:1, 2-18:1)  (cytoplasm)
   Genes: (VPS15 [YBR097W] and VPS34 [YLR240W]) or (VPS15 [YBR097W] and VPS34 [YLR240W] and VPS30 [YPL120W] and VPS38 [YLR360W]) or (VPS15 [YBR097W] and VPS34 [YLR240W] and ATG14 [YBR128C] and VPS30 [YPL120W] and ATG38 [YLR211C])
   Note: model.S(1658,1543) curated (PR #222)

19. PI 4-P 5-kinase (1-18:0, 2-16:1), nucleus (r_2862)
   ATP + H+ + 1-phosphatidyl-1D-myo-inositol 4-phosphate (1-18:0, 2-16:1) => ADP + 1-phosphatidyl-1D-myo-inositol 4,5-bisphosphate (1-18:0, 2-16:1)  (cytoplasm)
   Genes: MSS4 [YDR208W]
   Note: model.S(607,1546) curated (PR #222)

20. PI 3-P phosphatase (1-16:0, 2-16:1), ER membrane (r_3128)
   H2O + 1-phosphatidyl-1D-myo-inositol 3-phosphate (1-16:0, 2-16:1) => 2 H+ + phosphate + 1-phosphatidyl-1D-myo-inositol (1-16:0, 2-16:1)  (cytoplasm)
   Genes: SAC1 [YKL212W]
   Note: model.S(1281,1802) curated (PR #222)

21. PI 3-P phosphatase (1-16:1, 2-16:1), ER membrane (r_3129)
   H2O + 1-phosphatidyl-1D-myo-inositol 3-phosphate (1-16:1, 2-16:1) => 2 H+ + phosphate + 1-phosphatidyl-1D-myo-inositol (1-16:1, 2-16:1)  (cytoplasm)
   Genes: SAC1 [YKL212W]
   Note: model.S(1281,1803) curated (PR #222)

22. PI 3-P phosphatase (1-18:0, 2-16:1), ER membrane (r_3130)
   H2O + 1-phosphatidyl-1D-myo-inositol 3-phosphate (1-18:0, 2-16:1) => 2 H+ + phosphate + 1-phosphatidyl-1D-myo-inositol (1-18:0, 2-16:1)  (cytoplasm)
   Genes: SAC1 [YKL212W]
   Note: model.S(1281,1804) curated (PR #222)

23. PI 3-P phosphatase (1-18:1, 2-16:1), ER membrane (r_3131)
   H2O + 1-phosphatidyl-1D-myo-inositol 3-phosphate (1-18:1, 2-16:1) => 2 H+ + phosphate + 1-phosphatidyl-1D-myo-inositol (1-18:1, 2-16:1)  (cytoplasm)
   Genes: SAC1 [YKL212W]
   Note: model.S(1281,1805) curated (PR #222)

24. PI 3-P phosphatase (1-16:0, 2-18:1), ER membrane (r_3132)
   H2O + 1-phosphatidyl-1D-myo-inositol 3-phosphate (1-16:0, 2-18:1) => 2 H+ + phosphate + 1-phosphatidyl-1D-myo-inositol (1-16:0, 2-18:1)  (cytoplasm)
   Genes: SAC1 [YKL212W]
   Note: model.S(1281,1806) curated (PR #222)

25. PI 3-P phosphatase (1-16:1, 2-18:1), ER membrane (r_3133)
   H2O + 1-phosphatidyl-1D-myo-inositol 3-phosphate (1-16:1, 2-18:1) => 2 H+ + phosphate + 1-phosphatidyl-1D-myo-inositol (1-16:1, 2-18:1)  (cytoplasm)
   Genes: SAC1 [YKL212W]
   Note: model.S(1281,1807) curated (PR #222)

26. PI 3-P phosphatase (1-18:0, 2-18:1), ER membrane (r_3134)
   H2O + 1-phosphatidyl-1D-myo-inositol 3-phosphate (1-18:0, 2-18:1) => 2 H+ + phosphate + 1-phosphatidyl-1D-myo-inositol (1-18:0, 2-18:1)  (cytoplasm)
   Genes: SAC1 [YKL212W]
   Note: model.S(1281,1808) curated (PR #222)

27. PI 3-P phosphatase (1-18:1, 2-18:1), ER membrane (r_3135)
   H2O + 1-phosphatidyl-1D-myo-inositol 3-phosphate (1-18:1, 2-18:1) => 2 H+ + phosphate + 1-phosphatidyl-1D-myo-inositol (1-18:1, 2-18:1)  (cytoplasm)
   Genes: SAC1 [YKL212W]
   Note: model.S(1281,1809) curated (PR #222)

28. PI 3-P phosphatase (1-16:0, 2-16:1), Golgi membrane (r_3136)
   H2O + 1-phosphatidyl-1D-myo-inositol 3-phosphate (1-16:0, 2-16:1) => phosphate + 2 H+ + 1-phosphatidyl-1D-myo-inositol (1-16:0, 2-16:1)  (cytoplasm)
   Genes: SAC1 [YKL212W]
   Note: model.S(1640,1810) curated (PR #222)

29. PI 3-P phosphatase (1-16:1, 2-16:1), Golgi membrane (r_3137)
   H2O + 1-phosphatidyl-1D-myo-inositol 3-phosphate (1-16:1, 2-16:1) => phosphate + 2 H+ + 1-phosphatidyl-1D-myo-inositol (1-16:1, 2-16:1)  (cytoplasm)
   Genes: SAC1 [YKL212W]
   Note: model.S(1640,1811) curated (PR #222)

30. PI 3-P phosphatase (1-18:0, 2-16:1), Golgi membrane (r_3138)
   H2O + 1-phosphatidyl-1D-myo-inositol 3-phosphate (1-18:0, 2-16:1) => phosphate + 2 H+ + 1-phosphatidyl-1D-myo-inositol (1-18:0, 2-16:1)  (cytoplasm)
   Genes: SAC1 [YKL212W]
   Note: model.S(1640,1812) curated (PR #222)

31. PI 3-P phosphatase (1-18:1, 2-16:1), Golgi membrane (r_3139)
   H2O + 1-phosphatidyl-1D-myo-inositol 3-phosphate (1-18:1, 2-16:1) => phosphate + 2 H+ + 1-phosphatidyl-1D-myo-inositol (1-18:1, 2-16:1)  (cytoplasm)
   Genes: SAC1 [YKL212W]
   Note: model.S(1640,1813) curated (PR #222)

32. PI 3-P phosphatase (1-16:0, 2-18:1), Golgi membrane (r_3140)
   H2O + 1-phosphatidyl-1D-myo-inositol 3-phosphate (1-16:0, 2-18:1) => phosphate + 2 H+ + 1-phosphatidyl-1D-myo-inositol (1-16:0, 2-18:1)  (cytoplasm)
   Genes: SAC1 [YKL212W]
   Note: model.S(1640,1814) curated (PR #222)

33. PI 3-P phosphatase (1-16:1, 2-18:1), Golgi membrane (r_3141)
   H2O + 1-phosphatidyl-1D-myo-inositol 3-phosphate (1-16:1, 2-18:1) => phosphate + 2 H+ + 1-phosphatidyl-1D-myo-inositol (1-16:1, 2-18:1)  (cytoplasm)
   Genes: SAC1 [YKL212W]
   Note: model.S(1640,1815) curated (PR #222)

34. PI 3-P phosphatase (1-18:0, 2-18:1), Golgi membrane (r_3142)
   H2O + 1-phosphatidyl-1D-myo-inositol 3-phosphate (1-18:0, 2-18:1) => phosphate + 2 H+ + 1-phosphatidyl-1D-myo-inositol (1-18:0, 2-18:1)  (cytoplasm)
   Genes: SAC1 [YKL212W]
   Note: model.S(1640,1816) curated (PR #222)

35. PI 3-P phosphatase (1-18:1, 2-18:1), Golgi membrane (r_3143)
   H2O + 1-phosphatidyl-1D-myo-inositol 3-phosphate (1-18:1, 2-18:1) => phosphate + 2 H+ + 1-phosphatidyl-1D-myo-inositol (1-18:1, 2-18:1)  (cytoplasm)
   Genes: SAC1 [YKL212W]
   Note: model.S(1640,1817) curated (PR #222)

36. PI 4-P phosphatase (1-16:0, 2-16:1), ER membrane (r_3160)
   H2O + 1-phosphatidyl-1D-myo-inositol 4-phosphate (1-16:0, 2-16:1) => 2 H+ + phosphate + 1-phosphatidyl-1D-myo-inositol (1-16:0, 2-16:1)  (cytoplasm)
   Genes: SAC1 [YKL212W]
   Note: model.S(1281,1834) curated (PR #222)

37. PI 4-P phosphatase (1-16:1, 2-16:1), ER membrane (r_3161)
   H2O + 1-phosphatidyl-1D-myo-inositol 4-phosphate (1-16:1, 2-16:1) => 2 H+ + phosphate + 1-phosphatidyl-1D-myo-inositol (1-16:1, 2-16:1)  (cytoplasm)
   Genes: SAC1 [YKL212W]
   Note: model.S(1281,1835) curated (PR #222)

38. PI 4-P phosphatase (1-18:0, 2-16:1), ER membrane (r_3162)
   H2O + 1-phosphatidyl-1D-myo-inositol 4-phosphate (1-18:0, 2-16:1) => 2 H+ + phosphate + 1-phosphatidyl-1D-myo-inositol (1-18:0, 2-16:1)  (cytoplasm)
   Genes: SAC1 [YKL212W]
   Note: model.S(1281,1836) curated (PR #222)

39. PI 4-P phosphatase (1-18:1, 2-16:1), ER membrane (r_3163)
   H2O + 1-phosphatidyl-1D-myo-inositol 4-phosphate (1-18:1, 2-16:1) => 2 H+ + phosphate + 1-phosphatidyl-1D-myo-inositol (1-18:1, 2-16:1)  (cytoplasm)
   Genes: SAC1 [YKL212W]
   Note: model.S(1281,1837) curated (PR #222)

40. PI 4-P phosphatase (1-16:0, 2-18:1), ER membrane (r_3164)
   H2O + 1-phosphatidyl-1D-myo-inositol 4-phosphate (1-16:0, 2-18:1) => 2 H+ + phosphate + 1-phosphatidyl-1D-myo-inositol (1-16:0, 2-18:1)  (cytoplasm)
   Genes: SAC1 [YKL212W]
   Note: model.S(1281,1838) curated (PR #222)

41. PI 4-P phosphatase (1-16:1, 2-18:1), ER membrane (r_3165)
   H2O + 1-phosphatidyl-1D-myo-inositol 4-phosphate (1-16:1, 2-18:1) => 2 H+ + phosphate + 1-phosphatidyl-1D-myo-inositol (1-16:1, 2-18:1)  (cytoplasm)
   Genes: SAC1 [YKL212W]
   Note: model.S(1281,1839) curated (PR #222)

42. PI 4-P phosphatase (1-18:0, 2-18:1), ER membrane (r_3166)
   H2O + 1-phosphatidyl-1D-myo-inositol 4-phosphate (1-18:0, 2-18:1) => 2 H+ + phosphate + 1-phosphatidyl-1D-myo-inositol (1-18:0, 2-18:1)  (cytoplasm)
   Genes: SAC1 [YKL212W]
   Note: model.S(1281,1840) curated (PR #222)

43. PI 4-P phosphatase (1-18:1, 2-18:1), ER membrane (r_3167)
   H2O + 1-phosphatidyl-1D-myo-inositol 4-phosphate (1-18:1, 2-18:1) => 2 H+ + phosphate + 1-phosphatidyl-1D-myo-inositol (1-18:1, 2-18:1)  (cytoplasm)
   Genes: SAC1 [YKL212W]
   Note: model.S(1281,1841) curated (PR #222)

44. PI 4-P phosphatase (1-16:0, 2-16:1), Golgi membrane (r_3168)
   H2O + 1-phosphatidyl-1D-myo-inositol 4-phosphate (1-16:0, 2-16:1) => phosphate + 2 H+ + 1-phosphatidyl-1D-myo-inositol (1-16:0, 2-16:1)  (cytoplasm)
   Genes: SAC1 [YKL212W]
   Note: model.S(1640,1842) curated (PR #222)

45. PI 4-P phosphatase (1-16:1, 2-16:1), Golgi membrane (r_3169)
   H2O + 1-phosphatidyl-1D-myo-inositol 4-phosphate (1-16:1, 2-16:1) => phosphate + 2 H+ + 1-phosphatidyl-1D-myo-inositol (1-16:1, 2-16:1)  (cytoplasm)
   Genes: SAC1 [YKL212W]
   Note: model.S(1640,1843) curated (PR #222)

46. PI 4-P phosphatase (1-18:0, 2-16:1), Golgi membrane (r_3170)
   H2O + 1-phosphatidyl-1D-myo-inositol 4-phosphate (1-18:0, 2-16:1) => phosphate + 2 H+ + 1-phosphatidyl-1D-myo-inositol (1-18:0, 2-16:1)  (cytoplasm)
   Genes: SAC1 [YKL212W]
   Note: model.S(1640,1844) curated (PR #222)

47. PI 4-P phosphatase (1-18:1, 2-16:1), Golgi membrane (r_3171)
   H2O + 1-phosphatidyl-1D-myo-inositol 4-phosphate (1-18:1, 2-16:1) => phosphate + 2 H+ + 1-phosphatidyl-1D-myo-inositol (1-18:1, 2-16:1)  (cytoplasm)
   Genes: SAC1 [YKL212W]
   Note: model.S(1640,1845) curated (PR #222)

48. PI 4-P phosphatase (1-16:0, 2-18:1), Golgi membrane (r_3172)
   H2O + 1-phosphatidyl-1D-myo-inositol 4-phosphate (1-16:0, 2-18:1) => phosphate + 2 H+ + 1-phosphatidyl-1D-myo-inositol (1-16:0, 2-18:1)  (cytoplasm)
   Genes: SAC1 [YKL212W]
   Note: model.S(1640,1846) curated (PR #222)

49. PI 4-P phosphatase (1-16:1, 2-18:1), Golgi membrane (r_3173)
   H2O + 1-phosphatidyl-1D-myo-inositol 4-phosphate (1-16:1, 2-18:1) => phosphate + 2 H+ + 1-phosphatidyl-1D-myo-inositol (1-16:1, 2-18:1)  (cytoplasm)
   Genes: SAC1 [YKL212W]
   Note: model.S(1640,1847) curated (PR #222)

50. PI 4-P phosphatase (1-18:0, 2-18:1), Golgi membrane (r_3174)
   H2O + 1-phosphatidyl-1D-myo-inositol 4-phosphate (1-18:0, 2-18:1) => phosphate + 2 H+ + 1-phosphatidyl-1D-myo-inositol (1-18:0, 2-18:1)  (cytoplasm)
   Genes: SAC1 [YKL212W]
   Note: model.S(1640,1848) curated (PR #222)

51. PI 4-P phosphatase (1-18:1, 2-18:1), Golgi membrane (r_3175)
   H2O + 1-phosphatidyl-1D-myo-inositol 4-phosphate (1-18:1, 2-18:1) => phosphate + 2 H+ + 1-phosphatidyl-1D-myo-inositol (1-18:1, 2-18:1)  (cytoplasm)
   Genes: SAC1 [YKL212W]
   Note: model.S(1640,1849) curated (PR #222)

52. PI 3,5-P2 phosphatase (1-16:0, 2-16:1), cell envelope (r_3176)
   H2O + 1-phosphatidyl-1D-myo-inositol 3,5-bisphosphate (1-16:0, 2-16:1) => 2 H+ + 1-phosphatidyl-1D-myo-inositol 3-phosphate (1-16:0, 2-16:1) + phosphate  (cytoplasm)
   Genes: INP52 [YNL106C] or INP53 [YOR109W]
   Note: model.S(600,1850) curated (PR #222)

53. PI 3-P phosphatase (1-16:0, 2-16:1), cell envelope (r_3112)
   H2O + 1-phosphatidyl-1D-myo-inositol 3-phosphate (1-16:0, 2-16:1) => 2 H+ + 1-phosphatidyl-1D-myo-inositol (1-16:0, 2-16:1) + phosphate  (cytoplasm)
   Genes: INP52 [YNL106C] or INP53 [YOR109W]
   Note: model.S(600,1786) curated (PR #222)

54. phosphatidylinositol 4-kinase (1-16:0, 2-16:1), cell envelope (r_2820)
   H+ + ATP + 1-phosphatidyl-1D-myo-inositol (1-16:0, 2-16:1) => ADP + 1-phosphatidyl-1D-myo-inositol 4-phosphate (1-16:0, 2-16:1)  (cytoplasm)
   Genes: LSB6 [YJL100W] or STT4 [YLR305C]
   Note: model.S(600,1504) curated (PR #222)

55. PI 4-P 5-kinase (1-16:0, 2-16:1), cell envelope (r_2868)
   H+ + ATP + 1-phosphatidyl-1D-myo-inositol 4-phosphate (1-16:0, 2-16:1) => ADP + 1-phosphatidyl-1D-myo-inositol 4,5-bisphosphate (1-16:0, 2-16:1)  (cytoplasm)
   Genes: MSS4 [YDR208W]
   Note: model.S(600,1552) curated (PR #222)

56. PI 4,5-P2 phosphatase (1-16:0, 2-16:1), cell envelope (r_3192)
   1-phosphatidyl-1D-myo-inositol 4,5-bisphosphate (1-16:0, 2-16:1) + H2O => 2 H+ + 1-phosphatidyl-1D-myo-inositol 4-phosphate (1-16:0, 2-16:1) + phosphate  (cytoplasm)
   Genes: INP51 [YIL002C] or INP52 [YNL106C] or INP53 [YOR109W]
   Note: model.S(600,1866) curated (PR #222)

57. PI 4-P phosphatase (1-16:0, 2-16:1), cell envelope (r_3144)
   1-phosphatidyl-1D-myo-inositol 4-phosphate (1-16:0, 2-16:1) + H2O => 2 H+ + 1-phosphatidyl-1D-myo-inositol (1-16:0, 2-16:1) + phosphate  (cytoplasm)
   Genes: INP52 [YNL106C] or INP53 [YOR109W]
   Note: model.S(600,1818) curated (PR #222)

58. PI 3,5-P2 phosphatase (1-16:1, 2-16:1), cell envelope (r_3177)
   H2O + 1-phosphatidyl-1D-myo-inositol 3,5-bisphosphate (1-16:1, 2-16:1) => 2 H+ + phosphate + 1-phosphatidyl-1D-myo-inositol 3-phosphate (1-16:1, 2-16:1)  (cytoplasm)
   Genes: INP52 [YNL106C] or INP53 [YOR109W]
   Note: model.S(600,1851) curated (PR #222)

59. PI 3-P phosphatase (1-16:1, 2-16:1), cell envelope (r_3113)
   H2O + 1-phosphatidyl-1D-myo-inositol 3-phosphate (1-16:1, 2-16:1) => 2 H+ + 1-phosphatidyl-1D-myo-inositol (1-16:1, 2-16:1) + phosphate  (cytoplasm)
   Genes: INP52 [YNL106C] or INP53 [YOR109W]
   Note: model.S(600,1787) curated (PR #222)

60. PI 3,5-P2 phosphatase (1-18:0, 2-16:1), cell envelope (r_3178)
   H2O + 1-phosphatidyl-1D-myo-inositol 3,5-bisphosphate (1-18:0, 2-16:1) => 2 H+ + phosphate + 1-phosphatidyl-1D-myo-inositol 3-phosphate (1-18:0, 2-16:1)  (cytoplasm)
   Genes: INP52 [YNL106C] or INP53 [YOR109W]
   Note: model.S(600,1852) curated (PR #222)

61. PI 3-P phosphatase (1-18:0, 2-16:1), cell envelope (r_3114)
   H2O + 1-phosphatidyl-1D-myo-inositol 3-phosphate (1-18:0, 2-16:1) => 2 H+ + 1-phosphatidyl-1D-myo-inositol (1-18:0, 2-16:1) + phosphate  (cytoplasm)
   Genes: INP52 [YNL106C] or INP53 [YOR109W]
   Note: model.S(600,1788) curated (PR #222)

62. PI 3,5-P2 phosphatase (1-18:1, 2-16:1), cell envelope (r_3179)
   H2O + 1-phosphatidyl-1D-myo-inositol 3,5-bisphosphate (1-18:1, 2-16:1) => 2 H+ + phosphate + 1-phosphatidyl-1D-myo-inositol 3-phosphate (1-18:1, 2-16:1)  (cytoplasm)
   Genes: INP52 [YNL106C] or INP53 [YOR109W]
   Note: model.S(600,1853) curated (PR #222)